Glyoxylate and dicarboxylate metabolism in Companilactobacillus ginsenosidimutans
Subsystem of Lactobacillus ginsenosidimutans strain EMML 3041 (Tjmoutinho/Lactobacillus), a genome-scale metabolic model of Companilactobacillus ginsenosidimutans. It holds 8 reactions and 6 genes.
The model file names no subsystems; reactions are grouped by the subsystem or pathway that their identifiers have in BiGG, VMH, KEGG or MetaCyc, so a group may be only a fragment of its pathway.

1. (R)-Glycerate:NAD+ oxidoreductase (rxn01280_c), EC 1.1.1.60
   NAD + Glycerate <=> NADH + H+ + Tartronate semialdehyde  (cytosol)
   Genes: 1007676_._4_._peg_._2267 or 1007676_._4_._peg_._2267

2. (R)-Glycerate:NADP+ oxidoreductase (rxn01281_c), EC 1.1.1.60
   NADP + Glycerate <=> NADPH + H+ + Tartronate semialdehyde  (cytosol)
   Genes: 1007676_._4_._peg_._2267 or 1007676_._4_._peg_._2267

3. Glycolate:NADP+ oxidoreductase (rxn00324_c), EC 1.1.1.26, 1.1.1.79
   NADP + Glycolate <=> NADPH + Glyoxalate + H+  (cytosol)
   Genes: 1007676_._4_._peg_._1362 and 1007676_._4_._peg_._1362

4. Glycolate:NAD+ oxidoreductase (rxn00512_c), EC 1.1.1.26, 1.1.1.29, 1.1.99.14
   NAD + Glycolate <=> NADH + Glyoxalate + H+  (cytosol)
   Genes: (1007676_._4_._peg_._1362 and 1007676_._4_._peg_._1362) or 1007676_._4_._peg_._1362

5. 2-oxoglutarate:glyoxylate succinaldehydetransferase (decarboxylating) (rxn00332_c), EC 2.2.1.5
   CO2 + 2-Hydroxy-3-oxoadipate <=> 2-Oxoglutarate + Glyoxalate + H+  (cytosol)
   Genes: 1007676_._4_._peg_._456

6. Oxalate:CoA ligase (AMP-forming) (rxn01135_c), EC 6.2.1.8
   ATP + CoA + Oxalate <=> PPi + AMP + Oxalyl-CoA  (cytosol)
   Genes: 1007676_._4_._peg_._143

7. glycine synthase (rxn00908_c), EC 1.4.4.2, 1.8.1.4, 2.1.2.10
   NAD + Glycine + Tetrahydrofolate <=> NADH + CO2 + NH3 + 5-10-Methylenetetrahydrofolate  (cytosol)
   Genes: 1007676_._4_._peg_._681

8. hydroxypyruvate carboxy-lyase (glycolaldehyde-forming) (rxn01014_c), EC 4.1.1.40
   H+ + Hydroxypyruvate <=> CO2 + Glycolaldehyde  (cytosol)
   Genes: 1007676_._4_._peg_._1389